De Novo Triacylglycerol Biosynthesis TG(18:1(11Z)/18:3(6Z,9Z,12Z)/20:2(11Z,14Z)) (SMP0033057, PW033959)

Organism: Homo sapiens
Category: Metabolic

Summary:
A triglyceride (TG, triacylglycerol, TAG, or triacylglyceride) is an ester derived from glycerol and three fatty acids. Triglycerides are the main constituents of body fat in humans and other animals, as well as vegetable fat. They are also present in the blood to enable the bidirectional transference of adipose fat and blood glucose from the liver, and are a major component of human skin oils. (Wikipedia) De novo biosynthesis of triglycerides is also known as the phosphatidic acid pathway, and it is mainly associated with the liver and adipose tissue. All membrane-localized enzymes are coloured dark green in the image. First, dihydroxyacetone phosphate (or glycerone phosphate) from glycolysis is used by the cytosolic enzyme glycerol-3-phosphate dehydrogenase [NAD(+)] to synthesize sn-glycerol 3-phosphate. Second, the mitochondrial outer membrane enzyme glycerol-3-phosphate acyltransferase esterifies an acyl-group to the sn-1 position of sn-glycerol 3-phosphate to form 1-acyl-sn-glycerol 3-phosphate (lysophosphatidic acid or LPA). The next three steps are localized to the endoplasmic reticulum membrane. The enzyme 1-acyl-sn-glycerol-3-phosphate acyltransferase converts LPA into phosphatidic acid (1,2-diacyl-sn-glycerol 3-phosphate) by esterifying an acyl-group to the sn-2 position of the glycerol backbone. Next, magnesium-dependent phosphatidate phosphatase catalyzes the conversion of phosphatidic acid into diacylglycerol. Last, the enzyme diacylglycerol O-acyltransferase synthesizes triacylglycerol from diacylglycerol and a fatty acyl-CoA.

Reactions and transport:
1. NADH + Dihydroxyacetone phosphate + Hydrogen Ion => NAD + Glycerol 3-phosphate; enzyme: Glycerol-3-phosphate dehydrogenase [NAD(+)], cytoplasmic (GPD1)
2. Glycerol 3-phosphate + cis-Vaccenoyl-CoA => Coenzyme A + LPA(18:1(11Z)/0:0); enzyme: Glycerol-3-phosphate acyltransferase 1, mitochondrial (GPAM)
3. gamma-Linolenoyl-CoA + LPA(18:1(11Z)/0:0) => Coenzyme A + PA(18:1(11Z)/18:3(6Z,9Z,12Z)); enzyme: 1-acyl-sn-glycerol-3-phosphate acyltransferase alpha (AGPAT1)
4. PA(18:1(11Z)/18:3(6Z,9Z,12Z)) + Water => DG(18:1(11Z)/18:3(6Z,9Z,12Z)/0:0) + Phosphate; enzyme: Phosphatidate phosphatase LPIN1 (LPIN1)
5. DG(18:1(11Z)/18:3(6Z,9Z,12Z)/0:0) + Eicosadienoyl-CoA => Coenzyme A + TG(18:1(11Z)/18:3(6Z,9Z,12Z)/20:2(11Z,14Z)); enzyme: Diacylglycerol O-acyltransferase 1 (DGAT1)

Linked pathways:
Glycolysis via Dihydroxyacetone phosphate

Proteins:
Glycerol-3-phosphate acyltransferase 1, mitochondrial (GPAM, Q9HCL2); Glycerol-3-phosphate dehydrogenase [NAD(+)], cytoplasmic (GPD1, P21695); 1-acyl-sn-glycerol-3-phosphate acyltransferase alpha (AGPAT1, Q99943); Diacylglycerol O-acyltransferase 1 (DGAT1, O75907); Phosphatidate phosphatase LPIN1 (LPIN1, Q14693)

Metabolites:
Coenzyme A; DG(18:1(11Z)/18:3(6Z,9Z,12Z)/0:0); Dihydroxyacetone phosphate; Eicosadienoyl-CoA; Glycerol 3-phosphate; Hydrogen Ion; LPA(18:1(11Z)/0:0); NAD; NADH; PA(18:1(11Z)/18:3(6Z,9Z,12Z)); Phosphate; TG(18:1(11Z)/18:3(6Z,9Z,12Z)/20:2(11Z,14Z)); Water; cis-Vaccenoyl-CoA; gamma-Linolenoyl-CoA

References:
PMID 18238778, PMID 21873652, PMID 16214399, PMID 8944226, PMID 24549054, PMID 7772607, PMID 14702039, PMID 17974005